output_pathwaytools_LF82 (PaulineGHG/aucomana): siroheme biosynthesis
Organism: an organism or community that the file does not name
4 reactions and 2 genes.

1. uroporphyrinogen-III C-methyltransferase
   S-adenosyl-L-methionine + uroporphyrinogen-III => H+ + S-adenosyl-L-homocysteine + precorrin-1  (cytosol)
   Genes: (LF82_0414) or (LF82_0985)

2. uroporphyrinogen-III C-methyltransferase
   S-adenosyl-L-methionine + precorrin-1 => S-adenosyl-L-homocysteine + precorrin-2  (cytosol)
   Genes: LF82_0985

3. Siroheme synthase
   NAD+ + precorrin-2 => 2 H+ + sirohydrochlorin + NADH  (cytosol)
   Genes: LF82_0414

4. Siroheme synthase
   sirohydrochlorin + Fe2+ => 2 H+ + siroheme  (cytosol)
   Genes: LF82_0414